Pathway: Metabolic pathways - Dorea longicatena (part 5 of 5)
KEGG pathway dlo01100
Organism: Dorea longicatena (Prokaryotes > Bacteria > Clostridia > Dorea)
Derived from the reference map by orthology, which does not show that the pathway is active here.

Further reactions
* (S)-4-Hydroxymandelonitrile <=> Dhurrin. Dhurrin + H2O <=> (S)-4-Hydroxymandelonitrile + beta-D-Glucose (R10035, EC 3.2.1.21). Catalysed by beta-glucosidase: K5I24_03145, K5I24_14440.
* Reduced FMN <=> Prenylated FMNH2. Dimethylallyl phosphate + Reduced FMN <=> Prenylated FMNH2 + Orthophosphate (R11225, EC 2.5.1.129). Catalysed by flavin prenyltransferase: K5I24_09490.
* Trimethylamine <=> Betaine. Acetyl phosphate + Trimethylamine + Thioredoxin disulfide + H2O <=> Betaine + Orthophosphate + Thioredoxin (R07228, EC 1.21.4.4). Catalysed by glycine/sarcosine/betaine reductase complex component A: grdA (K5I24_05110); glycine/sarcosine/betaine reductase complex component C subunit alpha: grdD (K5I24_05100).
* Molybdoenzyme molybdenum cofactor <=> Guanylyl molybdenum cofactor. Molybdoenzyme molybdenum cofactor + GTP <=> Guanylyl molybdenum cofactor + Diphosphate (R11581, EC 2.7.7.77). Catalysed by molybdopterin-guanine dinucleotide biosynthesis protein: mobB (K5I24_03020).
* Propanoate <=> Propanoyl-CoA. Acetyl-CoA + Propanoate <=> Acetate + Propanoyl-CoA (R00928, EC 2.8.3.1). Catalysed by propionate CoA-transferase: K5I24_02870.
* Propanoate <=> Propanoyl phosphate. ATP + Propanoate <=> ADP + Propanoyl phosphate (R01353, EC 2.7.2.1). Catalysed by acetate kinase: K5I24_02025.
* D-Tagatose 6-phosphate <=> D-Tagatose 1,6-bisphosphate. D-Tagatose 6-phosphate + ATP <=> D-Tagatose 1,6-bisphosphate + ADP (R03236, EC 2.7.1.11). Catalysed by 6-phosphofructokinase 1: pfkA; ATP-dependent phosphofructokinase / diphosphate-dependent phosphofructokinase: K5I24_05810, K5I24_09245, K5I24_09385.
* D-Tagatose 6-phosphate <=> D-Tagatose 1,6-bisphosphate. CTP + D-Tagatose 6-phosphate <=> CDP + D-Tagatose 1,6-bisphosphate (R03237, EC 2.7.1.11). Catalysed by 6-phosphofructokinase 1: pfkA.
* D-Tagatose 6-phosphate <=> D-Tagatose 1,6-bisphosphate. UTP + D-Tagatose 6-phosphate <=> UDP + D-Tagatose 1,6-bisphosphate (R03238, EC 2.7.1.11). Catalysed by 6-phosphofructokinase 1: pfkA.
* D-Tagatose 6-phosphate <=> D-Tagatose 1,6-bisphosphate. ITP + D-Tagatose 6-phosphate <=> IDP + D-Tagatose 1,6-bisphosphate (R03239, EC 2.7.1.11). Catalysed by 6-phosphofructokinase 1: pfkA.
* Glycerone <=> Glycerol. Glycerol + NAD+ <=> Glycerone + NADH + H+ (R01034, EC 1.1.1.6). Catalysed by glycerol dehydrogenase: K5I24_07425.
* 4-Aminobutyraldehyde <=> 4-Aminobutanoate. 4-Aminobutyraldehyde + NADP+ + H2O <=> 4-Aminobutanoate + NADPH + H+ (R01986, EC 1.2.1.3). Catalysed by aldehyde dehydrogenase (NAD+): K5I24_07240.
* 4-Aminobutyraldehyde <=> 4-Aminobutanoate. 4-Aminobutyraldehyde + NAD+ + H2O <=> 4-Aminobutanoate + NADH + H+ (R02549, EC 1.2.1.3). Catalysed by aldehyde dehydrogenase (NAD+): K5I24_07240.
* 3,4-Dihydroxymandelaldehyde <=> 3,4-Dihydroxyphenylethyleneglycol. 3,4-Dihydroxyphenylethyleneglycol + NAD+ <=> 3,4-Dihydroxymandelaldehyde + NADH + H+ (R04880, EC 1.1.1.1). Catalysed by acetaldehyde dehydrogenase / alcohol dehydrogenase: adhE.
* Creatinine <=> Creatine. Creatinine + H2O <=> Creatine (R01884, EC 3.5.2.10). Catalysed by creatinine amidohydrolase: K5I24_00515.
* 3'-Phosphoadenylyl sulfate <=> Adenylyl sulfate. 3'-Phosphoadenylyl sulfate + H2O <=> Adenylyl sulfate + Orthophosphate (R00508, EC 3.1.3.7). Catalysed by bifunctional oligoribonuclease and PAP phosphatase NrnA: K5I24_00985.
* D-Galactose <=> D-Tagatose (R13545, EC 5.3.1.4). Catalysed by L-arabinose isomerase: araA.
* UDP-L-arabinose <=> UDP-L-arabinofuranose (R09009, EC 5.4.99.9). Catalysed by UDP-galactopyranose mutase: glf.
* Arabinan <=> L-Arabinose. Arabinan + H2O <=> Arabinan + L-Arabinose (R01762, EC 3.2.1.55). Catalysed by alpha-L-arabinofuranosidase: K5I24_12140.
* Lactose <=> alpha-D-Glucose + D-Galactose. Lactose + H2O <=> alpha-D-Glucose + D-Galactose (R01678, EC 3.2.1.23). Catalysed by beta-galactosidase: K5I24_04230, K5I24_14725.
* Raffinose <=> Sucrose. Raffinose + H2O <=> D-Galactose + Sucrose (R01103, EC 3.2.1.22). Catalysed by alpha-galactosidase: K5I24_09455.
* Raffinose <=> Melibiose. Raffinose + H2O <=> Melibiose + D-Fructose (R02410, EC 3.2.1.26). Catalysed by beta-fructofuranosidase: K5I24_05835, K5I24_07755, K5I24_09110, K5I24_11110.
* Melibiose <=> D-Glucose. Melibiose + H2O <=> D-Galactose + D-Glucose (R01101, EC 3.2.1.22). Catalysed by alpha-galactosidase: K5I24_09455.
* Stachyose <=> D-Gal alpha 1->6D-Gal alpha 1->6D-Glucose. Stachyose + H2O <=> D-Gal alpha 1->6D-Gal alpha 1->6D-Glucose + D-Fructose (R03635, EC 3.2.1.26). Catalysed by beta-fructofuranosidase: K5I24_05835, K5I24_07755, K5I24_09110, K5I24_11110.
* D-Gal alpha 1->6D-Gal alpha 1->6D-Glucose <=> D-Galactose. D-Gal alpha 1->6D-Gal alpha 1->6D-Glucose + H2O <=> D-Galactose + Melibiose (R05549, EC 3.2.1.22). Catalysed by alpha-galactosidase: K5I24_09455.
* Raffinose <=> Stachyose. Stachyose + H2O <=> Raffinose + D-Galactose (R03634, EC 3.2.1.22). Catalysed by alpha-galactosidase: K5I24_09455.
* sn-Glycerol 3-phosphate <=> Glycerone phosphate. sn-Glycerol 3-phosphate + NAD+ <=> Glycerone phosphate + NADH + H+ (R00842, EC 1.1.1.94). Catalysed by glycerol-3-phosphate dehydrogenase (NAD(P)+): K5I24_02245.
* sn-Glycerol 3-phosphate <=> Glycerone phosphate. sn-Glycerol 3-phosphate + NADP+ <=> Glycerone phosphate + NADPH + H+ (R00844, EC 1.1.1.94). Catalysed by glycerol-3-phosphate dehydrogenase (NAD(P)+): K5I24_02245.
* sn-Glycerol 3-phosphate <=> Glycerol. ATP + Glycerol <=> ADP + sn-Glycerol 3-phosphate (R00847, EC 2.7.1.30). Catalysed by glycerol kinase: glpK (K5I24_07480).
* sn-Glycerol 3-phosphate <=> Glycerone phosphate. sn-Glycerol 3-phosphate + FAD <=> Glycerone phosphate + FADH2 (R00848, EC 1.1.5.3). Catalysed by glycerol-3-phosphate dehydrogenase: K5I24_07470.
* sn-Glycerol 3-phosphate <=> 1-Acyl-sn-glycerol 3-phosphate. Acyl phosphate + sn-Glycerol 3-phosphate <=> 1-Acyl-sn-glycerol 3-phosphate + Orthophosphate (R12241, EC 2.3.1.275). Catalysed by acyl phosphate:glycerol-3-phosphate acyltransferase: plsY (K5I24_02250).
* 1,2-Diacyl-sn-glycerol <=> Phosphatidate. ATP + 1,2-Diacyl-sn-glycerol <=> ADP + Phosphatidate (R02240, EC 2.7.1.107). Catalysed by diacylglycerol kinase (ATP): K5I24_12225.
* N-Acetyl-D-glucosamine 6-phosphate <=> D-Glucosamine 6-phosphate. N-Acetyl-D-glucosamine 6-phosphate + H2O <=> D-Glucosamine 6-phosphate + Acetate (R02059, EC 3.5.1.25). Catalysed by N-acetylglucosamine-6-phosphate deacetylase: nagA (K5I24_14950).
* N-Acetyl-D-glucosamine 6-phosphate <=> N-Acetyl-D-mannosamine 6-phosphate (R02087, EC 5.1.3.9). Catalysed by N-acylglucosamine-6-phosphate 2-epimerase: K5I24_14920.
* Ethylene glycol <=> Glycolaldehyde. Ethylene glycol + NAD+ <=> Glycolaldehyde + NADH + H+ (R01781, EC 1.1.1.77). Catalysed by lactaldehyde reductase: fucO (K5I24_15025).
* Lactosylceramide <=> Globotriaosylceramide. H2O + Globotriaosylceramide <=> D-Galactose + Lactosylceramide (R05961, EC 3.2.1.22). Catalysed by alpha-galactosidase: K5I24_09455.
* CDP-diacylglycerol <=> Phosphatidylglycerophosphate. CDP-diacylglycerol + sn-Glycerol 3-phosphate <=> CMP + Phosphatidylglycerophosphate (R01801, EC 2.7.8.5). Catalysed by CDP-diacylglycerol---glycerol-3-phosphate 3-phosphatidyltransferase: pgsA (K5I24_02120).
* Phosphatidylglycerophosphate <=> Phosphatidylglycerol. Phosphatidylglycerophosphate + H2O <=> Phosphatidylglycerol + Orthophosphate (R02029, EC 3.1.3.27). Catalysed by phosphatidylglycerophosphatase: K5I24_03230.
* CDP-diacylglycerol + Phosphatidylglycerol <=> Cardiolipin. Phosphatidylglycerol + CDP-diacylglycerol <=> Cardiolipin + CMP (R02030, EC 2.7.8.41). Catalysed by cardiolipin synthase (CMP-forming): K5I24_10205, K5I24_15390.
* Cardiolipin <=> Phosphatidylglycerol. 2 Phosphatidylglycerol <=> Cardiolipin + Glycerol (R07390, EC 2.7.8.-). Catalysed by cardiolipin synthase A/B: cls (K5I24_00155), cls (K5I24_10180), K5I24_10755, cls (K5I24_15355).
* Cardiolipin <=> Phosphatidylglycerol. Phosphatidylglycerol + Phosphatidylethanolamine <=> Cardiolipin + Ethanolamine (R11062, EC 2.7.8.-). Catalysed by cardiolipin synthase C: K5I24_10185, K5I24_15370.
* D-Glucose 6-phosphate <=> D-Glucose. ATP + D-Glucose <=> ADP + D-Glucose 6-phosphate (R00299, EC 2.7.1.2). Catalysed by glucokinase: K5I24_04375.
* D-Glucose 6-phosphate <=> D-Fructose 6-phosphate (R00771, EC 5.3.1.9). Catalysed by glucose-6-phosphate isomerase: K5I24_11765.
* Lactosylceramide <=> Glucosylceramide. Lactosylceramide + H2O <=> Glucosylceramide + D-Galactose (R03355, EC 3.2.1.23). Catalysed by beta-galactosidase: K5I24_04230, K5I24_14725.
* Cys-Gly <=> Glycine + L-Cysteine. Cys-Gly + H2O <=> L-Cysteine + Glycine (R00899, EC 3.4.13.-). Catalysed by dipeptidase D: K5I24_01210, K5I24_03100.
* R-S-Cysteinylglycine <=> S-Substituted L-cysteine. R-S-Cysteinylglycine + H2O <=> S-Substituted L-cysteine + Glycine (R04951, EC 3.4.13.-). Catalysed by dipeptidase D: K5I24_01210, K5I24_03100.
* Nitroalkane <=> Nitrite. Ethylnitronate + Oxygen + Reduced FMN <=> Acetaldehyde + Nitrite + FMN + H2O (R00025, EC 1.13.12.16). Catalysed by nitronate monooxygenase: K5I24_12450.
* Peptide <=> L-Proline. Peptide + H2O <=> L-Proline + Peptide (R00135, EC 3.4.11.5). Catalysed by proline iminopeptidase: K5I24_02005.
* (R,R)-Tartaric acid <=> Oxaloacetate. (R,R)-Tartaric acid <=> Oxaloacetate + H2O (R00339, EC 4.2.1.32). Catalysed by L(+)-tartrate dehydratase alpha subunit: ttdA (K5I24_13660); L(+)-tartrate dehydratase beta subunit: ttdB (K5I24_13665).
* L-Asparagine <=> L-Aspartate. ATP + L-Aspartate + Ammonia <=> AMP + Diphosphate + L-Asparagine (R00483, EC 6.3.1.1). Catalysed by aspartate--ammonia ligase: asnA (K5I24_01135).
* L-Asparagine <=> L-Aspartate. L-Asparagine + H2O <=> L-Aspartate + Ammonia (R00485, EC 3.5.1.1). Catalysed by L-asparaginase: K5I24_16445.
* ITP <=> IMP. ITP + H2O <=> IMP + Diphosphate (R00720, EC 3.6.1.66). Catalysed by XTP/dITP diphosphohydrolase: rdgB.
* Ethanol <=> Acetaldehyde. Ethanol + NAD+ <=> Acetaldehyde + NADH + H+ (R00754, EC 1.1.1.1). Catalysed by acetaldehyde dehydrogenase / alcohol dehydrogenase: adhE.
* D-Sorbitol <=> D-Fructose. D-Sorbitol + NAD+ <=> D-Fructose + NADH + H+ (R00875, EC 1.1.1.14). Catalysed by L-iditol 2-dehydrogenase: K5I24_13925.
* ADP-ribose <=> D-Ribose 5-phosphate. ADP-ribose + H2O <=> AMP + D-Ribose 5-phosphate (R01054, EC 3.6.1.13, 3.6.1.-). Catalysed by ADP-ribose diphosphatase: K5I24_00825.
* Butanal <=> Butanoyl-CoA. Butanal + CoA + NAD+ <=> Butanoyl-CoA + NADH + H+ (R01172, EC 1.2.1.10). Catalysed by acetaldehyde dehydrogenase / alcohol dehydrogenase: adhE.
* O-Acetyl-L-homoserine <=> L-Homocysteine. O-Acetyl-L-homoserine + Hydrogen sulfide <=> L-Homocysteine + Acetate (R01287, EC 2.5.1.49). Catalysed by O-acetylhomoserine (thiol)-lyase: K5I24_11820, K5I24_13765.
* Cob(I)alamin <=> Cobamide coenzyme. ATP + Cob(I)alamin <=> Triphosphate + Cobamide coenzyme (R01492, EC 2.5.1.17). Catalysed by cob(I)alamin adenosyltransferase: K5I24_07005.
* (R)-S-Lactoylglutathione <=> (R)-Lactate. (R)-S-Lactoylglutathione + H2O <=> Glutathione + (R)-Lactate (R01736, EC 3.1.2.6). Catalysed by hydroxyacylglutathione hydrolase: K5I24_03350.
* O-Acetyl-L-homoserine <=> L-Homoserine. Acetyl-CoA + L-Homoserine <=> CoA + O-Acetyl-L-homoserine (R01776, EC 2.3.1.31). Catalysed by homoserine O-succinyltransferase/O-acetyltransferase: metA.
* O-Acetyl-L-homoserine <=> L-Homocysteine. O-Acetyl-L-homoserine + Thiosulfate + Thioredoxin + H+ <=> L-Homocysteine + Sulfite + Thioredoxin disulfide + Acetate (R02026). Catalysed by cystathionine gamma-synthase: K5I24_13780; O-acetylhomoserine (thiol)-lyase: K5I24_11820, K5I24_13765.
* Imidazole-4-acetaldehyde <=> Imidazole-4-acetate. Imidazole-4-acetaldehyde + NAD+ + H2O <=> Imidazole-4-acetate + NADH + H+ (R04065, EC 1.2.1.3). Catalysed by aldehyde dehydrogenase (NAD+): K5I24_07240.
* Propane-1,2-diol <=> (S)-Lactaldehyde. Propane-1,2-diol + NAD+ <=> (S)-Lactaldehyde + NADH + H+ (R02257, EC 1.1.1.77). Catalysed by lactaldehyde reductase: fucO.
* (S)-Lactaldehyde <=> Methylglyoxal. (S)-Lactaldehyde + NAD+ <=> Methylglyoxal + NADH + H+ (R10715, EC 1.1.1.6). Catalysed by glycerol dehydrogenase: K5I24_07425.
* Nicotinamide-beta-riboside <=> Nicotinamide. Nicotinamide-beta-riboside + Orthophosphate <=> Nicotinamide + alpha-D-Ribose 1-phosphate (R02294, EC 2.4.2.1). Catalysed by purine-nucleoside phosphorylase: K5I24_14285.
* Nicotinamide D-ribonucleotide <=> NAD+. NAD+ + H2O <=> AMP + Nicotinamide D-ribonucleotide (R00103, EC 3.6.1.22). Catalysed by NAD+ diphosphatase: nudC.
* Nicotinamide D-ribonucleotide <=> NAD+. ATP + Nicotinamide D-ribonucleotide <=> Diphosphate + NAD+ (R00137, EC 2.7.7.18). Catalysed by nicotinate-nucleotide adenylyltransferase: nadD.
* Deoxycytidine <=> Deoxyuridine. Deoxycytidine + H2O <=> Deoxyuridine + Ammonia (R02485, EC 3.5.4.5). Catalysed by cytidine deaminase: cdd.
* Deoxyuridine <=> Uracil. Deoxyuridine + Orthophosphate <=> Uracil + 2-Deoxy-D-ribose 1-phosphate (R02484, EC 2.4.2.3, 2.4.2.1). Catalysed by uridine phosphorylase: udp; purine-nucleoside phosphorylase: K5I24_14285.
* (R)-S-Lactoylglutathione <=> Methylglyoxal. (R)-S-Lactoylglutathione <=> Glutathione + Methylglyoxal (R02530, EC 4.4.1.5). Catalysed by lactoylglutathione lyase: K5I24_06555.
* beta-D-Fructose 6-phosphate <=> alpha-D-Glucose 6-phosphate. alpha-D-Glucose 6-phosphate <=> beta-D-Fructose 6-phosphate (R02740, EC 5.3.1.9). Catalysed by glucose-6-phosphate isomerase: K5I24_11765.
* 2-Deoxy-D-ribose 1-phosphate <=> 2-Deoxy-D-ribose 5-phosphate (R02749, EC 5.4.2.7). Catalysed by phosphopentomutase: K5I24_07250, K5I24_14310.
* 2-Deoxy-D-ribose 5-phosphate <=> D-Glyceraldehyde 3-phosphate. 2-Deoxy-D-ribose 5-phosphate <=> D-Glyceraldehyde 3-phosphate + Acetaldehyde (R01066, EC 4.1.2.4). Catalysed by deoxyribose-phosphate aldolase: deoC (K5I24_14315).
* 3-Oxoacyl-[acyl-carrier protein] <=> (3R)-3-Hydroxyacyl-[acyl-carrier protein]. (3R)-3-Hydroxyacyl-[acyl-carrier protein] + NADP+ <=> 3-Oxoacyl-[acyl-carrier protein] + NADPH + H+ (R02767, EC 1.1.1.100). Catalysed by 3-oxoacyl-[acyl-carrier protein] reductase: fabG, K5I24_12680.
* (3R)-3-Hydroxyacyl-[acyl-carrier protein] <=> trans-2,3-Dehydroacyl-[acyl-carrier protein]. (3R)-3-Hydroxyacyl-[acyl-carrier protein] <=> trans-2,3-Dehydroacyl-[acyl-carrier protein] + H2O (R10208, EC 4.2.1.59). Catalysed by 3-hydroxyacyl-[acyl-carrier-protein] dehydratase: fabZ.
* UDP-N-acetylmuramoyl-L-alanine <=> UDP-N-acetylmuramoyl-L-alanyl-D-glutamate. ATP + UDP-N-acetylmuramoyl-L-alanine + D-Glutamate <=> ADP + Orthophosphate + UDP-N-acetylmuramoyl-L-alanyl-D-glutamate (R02783, EC 6.3.2.9). Catalysed by UDP-N-acetylmuramoylalanine--D-glutamate ligase: murD (K5I24_03465).
* UDP-N-acetylmuramoyl-L-alanyl-gamma-D-glutamyl-L-lysine <=> UDPMurNAc(oyl-L-Ala-D-gamma-Glu-L-Lys-D-Ala-D-Ala). ATP + UDP-N-acetylmuramoyl-L-alanyl-gamma-D-glutamyl-L-lysine + D-Alanyl-D-alanine <=> ADP + Orthophosphate + UDPMurNAc(oyl-L-Ala-D-gamma-Glu-L-Lys-D-Ala-D-Ala) (R04573, EC 6.3.2.10). Catalysed by UDP-N-acetylmuramoyl-tripeptide--D-alanyl-D-alanine ligase: K5I24_08760.
* UDPMurNAc(oyl-L-Ala-D-gamma-Glu-L-Lys-D-Ala-D-Ala) <=> MurAc(oyl-L-Ala-D-gamma-Glu-L-Lys-D-Ala-D-Ala)-diphospho-undecaprenol. UDPMurNAc(oyl-L-Ala-D-gamma-Glu-L-Lys-D-Ala-D-Ala) + di-trans,poly-cis-Undecaprenyl phosphate <=> UMP + MurAc(oyl-L-Ala-D-gamma-Glu-L-Lys-D-Ala-D-Ala)-diphospho-undecaprenol (R05629, EC 2.7.8.13). Catalysed by phospho-N-acetylmuramoyl-pentapeptide-transferase: mraY.
* MurAc(oyl-L-Ala-D-gamma-Glu-L-Lys-D-Ala-D-Ala)-diphospho-undecaprenol <=> Undecaprenyl-diphospho-N-acetylmuramoyl-(N-acetylglucosamine)-L-alanyl-gamma-D-glutamyl-L-lysyl-D-alanyl-D-alanine. MurAc(oyl-L-Ala-D-gamma-Glu-L-Lys-D-Ala-D-Ala)-diphospho-undecaprenol + UDP-N-acetyl-alpha-D-glucosamine <=> Undecaprenyl-diphospho-N-acetylmuramoyl-(N-acetylglucosamine)-L-alanyl-gamma-D-glutamyl-L-lysyl-D-alanyl-D-alanine + UDP (R05662, EC 2.4.1.227). Catalysed by UDP-N-acetylglucosamine--N-acetylmuramyl-(pentapeptide) pyrophosphoryl-undecaprenol N-acetylglucosamine transferase: K5I24_10555.
* Undecaprenyl-diphospho-N-acetylmuramoyl-(N-acetylglucosamine)-L-alanyl-gamma-D-glutamyl-L-lysyl-D-alanyl-D-alanine <=> Undecaprenyl-diphospho-N-acetylmuramoyl-(N-acetylglucosamine)-L-alanyl-D-isoglutaminyl-L-lysyl-D-alanyl-D-alanine. ATP + Undecaprenyl-diphospho-N-acetylmuramoyl-(N-acetylglucosamine)-L-alanyl-gamma-D-glutamyl-L-lysyl-D-alanyl-D-alanine + Ammonia <=> ADP + Orthophosphate + Undecaprenyl-diphospho-N-acetylmuramoyl-(N-acetylglucosamine)-L-alanyl-D-isoglutaminyl-L-lysyl-D-alanyl-D-alanine (R05030, EC 6.3.5.13). Catalysed by lipid II isoglutaminyl synthase (glutamine-hydrolysing): K5I24_16270; lipid II isoglutaminyl synthase (glutamine-hydrolysing): K5I24_16265.
* XTP <=> Xanthosine 5'-phosphate. XTP + H2O <=> Xanthosine 5'-phosphate + Diphosphate (R02720, EC 3.6.1.66). Catalysed by XTP/dITP diphosphohydrolase: rdgB.
* Pantetheine <=> Pantetheine 4'-phosphate. ATP + Pantetheine <=> ADP + Pantetheine 4'-phosphate (R02971, EC 2.7.1.33). Catalysed by type III pantothenate kinase: K5I24_11190.
* UDP-N-acetylmuramoyl-L-alanine <=> UDP-N-acetylmuramate. ATP + UDP-N-acetylmuramate + L-Alanine <=> ADP + Orthophosphate + UDP-N-acetylmuramoyl-L-alanine (R03193, EC 6.3.2.8). Catalysed by UDP-N-acetylmuramate--alanine ligase: murC (K5I24_09340).
* O-Acetyl-L-homoserine <=> L-Cystathionine. O-Acetyl-L-homoserine + L-Cysteine <=> L-Cystathionine + Acetate (R03217, EC 2.5.1.48). Catalysed by cystathionine gamma-synthase: K5I24_13780.
* 4-Trimethylammoniobutanal <=> 4-Trimethylammoniobutanoate. 4-Trimethylammoniobutanal + NAD+ + H2O <=> 4-Trimethylammoniobutanoate + NADH + H+ (R03283, EC 1.2.1.3). Catalysed by aldehyde dehydrogenase (NAD+): K5I24_07240.
* Carbamate <=> Carbamoyl phosphate. ATP + Carbamate <=> ADP + Carbamoyl phosphate (R01395, EC 2.7.2.2, 6.3.5.5). Catalysed by carbamate kinase: K5I24_05325; carbamoyl-phosphate synthase large subunit: carB; carbamoyl-phosphate synthase small subunit: K5I24_02505.
* D-Allose 6-phosphate <=> D-Allulose 6-phosphate (R09030, EC 5.3.1.6). Catalysed by ribose 5-phosphate isomerase B: rpiB, K5I24_14360.
* Selenophosphoric acid <=> L-Selenocysteinyl-tRNA(Sec). L-Seryl-tRNA(Sec) + Selenophosphoric acid <=> L-Selenocysteinyl-tRNA(Sec) + Orthophosphate (R08219, EC 2.9.1.1). Catalysed by L-seryl-tRNA(Ser) seleniumtransferase: selA (K5I24_06980).
* Glutaminyl-tRNA <=> L-Glutamine. ATP + L-Glutamine + tRNA(Gln) <=> AMP + Diphosphate + Glutaminyl-tRNA (R03652, EC 6.1.1.18). Catalysed by glutaminyl-tRNA synthetase: K5I24_00135.
* Glutaminyl-tRNA <=> L-Glutamyl-tRNA(Gln). Glutaminyl-tRNA + L-Glutamate + Orthophosphate + ADP <=> L-Glutamyl-tRNA(Gln) + L-Glutamine + ATP + H2O (R03905, EC 6.3.5.7). Catalysed by aspartyl-tRNA(Asn)/glutamyl-tRNA(Gln) amidotransferase subunit A: gatA (K5I24_14510); aspartyl-tRNA(Asn)/glutamyl-tRNA(Gln) amidotransferase subunit B: gatB (K5I24_14515); aspartyl-tRNA(Asn)/glutamyl-tRNA(Gln) amidotransferase subunit C: gatC (K5I24_14505).
* alpha-D-Galactosyl-(1->4)-beta-D-galactosyl-(1->4)-beta-D-glucosyl-(1<->1)-ceramide <=> Lactosylceramide. alpha-D-Galactosyl-(1->4)-beta-D-galactosyl-(1->4)-beta-D-glucosyl-(1<->1)-ceramide + H2O <=> D-Galactose + Lactosylceramide (R03618, EC 3.2.1.22). Catalysed by alpha-galactosidase: K5I24_09455.
* 5-Hydroxyindoleacetaldehyde <=> 5-Hydroxyindoleacetate. 5-Hydroxyindoleacetaldehyde + NAD+ + H2O <=> 5-Hydroxyindoleacetate + H+ + NADH (R04903, EC 1.2.1.3). Catalysed by aldehyde dehydrogenase (NAD+): K5I24_07240.
* L-Selenocysteine <=> L-Selenocystathionine. O-Phosphorylhomoserine + L-Selenocysteine <=> L-Selenocystathionine + Orthophosphate (R04944, EC 2.5.1.48). Catalysed by cystathionine gamma-synthase: K5I24_13780.
* L-Selenocystathionine <=> Selenohomocysteine. L-Selenocystathionine + H2O <=> Selenohomocysteine + Ammonia + Pyruvate (R04941, EC 4.4.1.13). Catalysed by cysteine-S-conjugate beta-lyase: K5I24_06445, K5I24_13785, K5I24_14615.
* Selenohomocysteine <=> L-Selenomethionine. Selenohomocysteine + 5-Methyltetrahydropteroyltri-L-glutamate <=> L-Selenomethionine + Tetrahydropteroyltri-L-glutamate (R09365, EC 2.1.1.13). Catalysed by 5-methyltetrahydrofolate--homocysteine methyltransferase: K5I24_01130.
* L-Selenomethionine <=> Selenomethionyl-tRNA(Met). ATP + L-Selenomethionine + tRNA(Met) <=> AMP + Diphosphate + Selenomethionyl-tRNA(Met) (R04773, EC 6.1.1.10). Catalysed by methionyl-tRNA synthetase: metG (K5I24_09510).
* L-Selenocysteine <=> L-Selenocystathionine. O-Succinyl-L-homoserine + L-Selenocysteine <=> L-Selenocystathionine + Succinate (R04946, EC 2.5.1.48). Catalysed by cystathionine gamma-synthase: K5I24_13780.
* trans-3-Chloroacrylic acid <=> trans-3-Chloroallyl aldehyde. trans-3-Chloroallyl aldehyde + H2O <=> trans-3-Chloroacrylic acid + 2 H+ (R05237, EC 1.2.1.3). Catalysed by aldehyde dehydrogenase (NAD+): K5I24_07240.
* trans-3-Chloroallyl aldehyde <=> trans-3-Chloro-2-propene-1-ol. trans-3-Chloro-2-propene-1-ol + NAD+ <=> trans-3-Chloroallyl aldehyde + NADH + H+ (R05233, EC 1.1.1.1). Catalysed by acetaldehyde dehydrogenase / alcohol dehydrogenase: adhE.
* cis-3-Chloroacrylic acid <=> cis-3-Chloroallyl aldehyde. cis-3-Chloroallyl aldehyde + H2O <=> cis-3-Chloroacrylic acid + 2 H+ (R05238, EC 1.2.1.3). Catalysed by aldehyde dehydrogenase (NAD+): K5I24_07240.
* cis-3-Chloroallyl aldehyde <=> cis-3-Chloro-2-propene-1-ol. cis-3-Chloro-2-propene-1-ol + NAD+ <=> cis-3-Chloroallyl aldehyde + NADH + H+ (R05234, EC 1.1.1.1). Catalysed by acetaldehyde dehydrogenase / alcohol dehydrogenase: adhE.
* Chloroacetic acid <=> Chloroacetaldehyde. Chloroacetaldehyde + NAD+ + H2O <=> Chloroacetic acid + NADH + H+ (R05286, EC 1.2.1.3). Catalysed by aldehyde dehydrogenase (NAD+): K5I24_07240.
* Cobalt-precorrin 3 <=> Cobalt-precorrin 4. Cobalt-precorrin 3 + S-Adenosyl-L-methionine <=> Cobalt-precorrin 4 + S-Adenosyl-L-homocysteine (R05809, EC 2.1.1.131). Catalysed by precorrin-3B C17-methyltransferase / cobalt-factor III methyltransferase: cobJ.
* L-Allothreonine <=> Glycine. L-Allothreonine <=> Glycine + Acetaldehyde (R06171, EC 4.1.2.48). Catalysed by threonine aldolase: K5I24_06540.
* (R)-Lipoate <=> Lipoyl-AMP. ATP + (R)-Lipoate <=> Diphosphate + Lipoyl-AMP (R07770, EC 6.3.1.20). Catalysed by lipoate---protein ligase: K5I24_16740.
* 1D-chiro-Inositol <=> 1-Keto-D-chiro-inositol. 1D-chiro-Inositol + NAD+ <=> 1-Keto-D-chiro-inositol + NADH + H+ (R09951, EC 1.1.1.369). Catalysed by myo-inositol 2-dehydrogenase / D-chiro-inositol 1-dehydrogenase: iolG.
* Linamarin <=> Acetone cyanohydrin. Linamarin + H2O <=> Acetone cyanohydrin + beta-D-Glucose (R10040, EC 3.2.1.21). Catalysed by beta-glucosidase: K5I24_03145, K5I24_14440.
* Propane-1,2-diol <=> Hydroxyacetone. Propane-1,2-diol + NAD+ <=> Hydroxyacetone + NADH + H+ (R10717, EC 1.1.1.6). Catalysed by glycerol dehydrogenase: K5I24_07425.
* (S)-2-Aminobutanoate <=> 2-Oxobutanoate. (S)-2-Aminobutanoate + 2-Oxoglutarate <=> 2-Oxobutanoate + L-Glutamate (R10991, EC 2.6.1.42). Catalysed by branched-chain amino acid aminotransferase: K5I24_03265.
* (R)-Lipoate <=> Enzyme N6-(lipoyl)lysine. ATP + (R)-Lipoate + [Lipoyl-carrier protein]-L-lysine <=> Protein N6-(lipoyl)lysine + AMP + Diphosphate (R11143, EC 6.3.1.20). Catalysed by lipoate---protein ligase: K5I24_16740.
* Acyl-[acyl-carrier protein] <=> Acyl phosphate. Acyl-[acyl-carrier protein] + Orthophosphate <=> Acyl phosphate + Acyl-carrier protein (R12240, EC 2.3.1.274). Catalysed by phosphate acyltransferase: plsX (K5I24_01985).
* (R)-Lipoate <=> Lipoylprotein. ATP + (R)-Lipoate + Glycine cleavage system H <=> Lipoylprotein + AMP + Diphosphate (R12433, EC 6.3.1.20). Catalysed by lipoate---protein ligase: K5I24_16740.
* Dihydrolipoate <=> Dihydrolipoyl-AMP. ATP + Dihydrolipoate <=> Dihydrolipoyl-AMP + Diphosphate (R12434). Catalysed by lipoate---protein ligase: K5I24_16740.
* Daidzin <=> Daidzein. Daidzin + H2O <=> Daidzein + beta-D-Glucose (R13051, EC 3.2.1.21). Catalysed by beta-glucosidase: K5I24_03145, K5I24_14440.
* Acyl-[acyl-carrier protein] + Malonyl-[acyl-carrier protein] <=> 3-Oxoacyl-[acyl-carrier protein] + CO2 + Acyl-carrier protein (R02768, EC 2.3.1.179). Catalysed by 3-oxoacyl-[acyl-carrier-protein] synthase II: fabF.

Other genes on the map
* K5I24_11025: hypothetical protein [K02107]
* K5I24_10840: F0F1 ATP synthase subunit A [K02108]
* atpF (K5I24_10850): F0F1 ATP synthase subunit B [K02109]
* atpE (K5I24_10845): ATP synthase F0 subunit C [K02110]
* atpA (K5I24_10860): F0F1 ATP synthase subunit alpha [K02111; EC 7.1.2.2, 7.2.2.1]
* atpD (K5I24_10870): F0F1 ATP synthase subunit beta [K02112; EC 7.1.2.2, 7.2.2.1]
* atpH (K5I24_10855): ATP synthase F1 subunit delta [K02113]
* atpC (K5I24_10875): ATP synthase F1 subunit epsilon [K02114]
* atpG (K5I24_10865): ATP synthase F1 subunit gamma [K02115]
* K5I24_10715: V-type ATP synthase subunit A [K02117; EC 7.1.2.2, 7.2.2.1]
* K5I24_11055: V-type ATP synthase subunit A [K02117; EC 7.1.2.2, 7.2.2.1]
* K5I24_10720: V-type ATP synthase subunit B [K02118]
* K5I24_11060: V-type ATP synthase subunit B [K02118]
* K5I24_10690: V-type ATPase subunit [K02119]
* K5I24_11045: V-type ATPase subunit [K02119]
* K5I24_10725: V-type ATP synthase subunit D [K02120]
* K5I24_11065: V-type ATP synthase subunit D [K02120]
* K5I24_10710: V-type ATP synthase subunit E [K02121]
* K5I24_11040: V-type ATP synthase subunit E family protein [K02121]
* K5I24_10705: V-type ATP synthase subunit F [K02122]
* K5I24_11050: V-type ATP synthase subunit F [K02122]
* K5I24_10695: ATPase [K02123]
* K5I24_11030: V-type ATP synthase subunit I [K02123]
* K5I24_10700: ATP synthase subunit C [K02124]
* K5I24_11035: V-type ATP synthase subunit K [K02124]
* nagB (K5I24_08995): glucosamine-6-phosphate deaminase [K02564; EC 3.5.99.6]
* nagB (K5I24_14915): glucosamine-6-phosphate deaminase [K02564; EC 3.5.99.6]
* K5I24_00715: penicillin-binding protein 2 [K05364]
* K5I24_04370: PBP1A family penicillin-binding protein [K05366; EC 2.4.99.28, 3.4.16.4]
* K5I24_01565: penicillin-binding protein [K05515; EC 3.4.16.4]
* K5I24_00770: D-alanyl-D-alanine carboxypeptidase [K07258; EC 3.4.16.4]
* K5I24_00795: D-alanyl-D-alanine carboxypeptidase [K07258; EC 3.4.16.4]
* K5I24_01535: D-alanyl-D-alanine carboxypeptidase [K07258; EC 3.4.16.4]
* K5I24_10385: D-alanyl-D-alanine carboxypeptidase [K07258; EC 3.4.16.4]
* K5I24_03475: peptidoglycan glycosyltransferase [K08384]
* K5I24_03480: penicillin-binding protein 2 [K08384]

Modules complete in this genome
* Lysine biosynthesis, DAP dehydrogenase pathway, aspartate => lysine (M00526)
* Lysine biosynthesis, DAP aminotransferase pathway, aspartate => lysine (M00527)
* Valine/isoleucine biosynthesis, pyruvate => valine / 2-oxobutanoate => isoleucine (M00019)
* Serine biosynthesis, glycerate-3P => serine (M00020)
* Cysteine biosynthesis, serine => cysteine (M00021)
* Histidine biosynthesis, PRPP => histidine (M00026)
* Ornithine biosynthesis, glutamate => ornithine (M00028)
* De novo pyrimidine biosynthesis, glutamine (+ PRPP) => UMP (M00051)
* beta-Oxidation, acyl-CoA synthesis (M00086)
* C1-unit interconversion, prokaryotes (M00140)
* Glycolysis, core module involving three-carbon compounds (M00002)
* Gluconeogenesis, oxaloacetate => fructose-6P (M00003)
* PRPP biosynthesis, ribose-5P => PRPP (M00005)
* Glycolysis (Embden-Meyerhof pathway), glucose => pyruvate (M00001)
* NAD biosynthesis, aspartate => quinolinate => NAD (M00115)
* Pantothenate biosynthesis, valine/L-aspartate => pantothenate (M00119)
* Pentose phosphate pathway, non-oxidative phase, fructose-6P => ribose-5P (M00007)
* Methionine biosynthesis, aspartate => homoserine => methionine (M00017)
* Threonine biosynthesis, aspartate => homoserine => threonine (M00018)
* Coenzyme A biosynthesis, pantothenate => CoA (M00120)
* Cobalamin biosynthesis, cobyrinate a,c-diamide => cobalamin (M00122)
* Glycine cleavage system (M00621)
* Galactose degradation, Leloir pathway, galactose => alpha-D-glucose-1P (M00632)
* UDP-Gal biosynthesis, Gal => UDP-Gal (M00554)
* Isoleucine biosynthesis, threonine => 2-oxobutanoate => isoleucine (M00570)
* F-type ATPase, prokaryotes and chloroplasts (M00157)
* V/A-type ATPase, prokaryotes (M00159)
* Phosphate acetyltransferase-acetate kinase pathway, acetyl-CoA => acetate (M00579)
* Leucine biosynthesis, 2-oxoisovalerate => 2-oxoisocaproate (M00432)
* Fatty acid biosynthesis, elongation (M00083)
* Pyruvate oxidation, pyruvate => acetyl-CoA (M00307)
* Arginine biosynthesis, ornithine => arginine (M00844)
* dTDP-L-Rha biosynthesis, Glc-1P => dTDP-L-Rha (M00793)
* Glycogen biosynthesis, glucose-1P => glycogen/starch (M00854)
* Pyridoxal phosphate biosynthesis, R5P + glyceraldehyde-3P + glutamine => pyridoxal-P (M00916)
* Thiamine salvage pathway, HMP/HET => TMP (M00899)
* UDP-Galf biosynthesis, UDP-Glc => UDP-Galf (M01004)

Related pathways
* Glycolysis / Gluconeogenesis; Citrate cycle (TCA cycle); Pentose phosphate pathway; Pentose and glucuronate interconversions; Fructose and mannose metabolism; Galactose metabolism; Ascorbate and aldarate metabolism; Fatty acid biosynthesis; Fatty acid degradation; Secondary bile acid biosynthesis; Oxidative phosphorylation; Arginine biosynthesis; Purine metabolism; Pyrimidine metabolism; Alanine, aspartate and glutamate metabolism; Glycine, serine and threonine metabolism; Monobactam biosynthesis; Cysteine and methionine metabolism; Valine, leucine and isoleucine degradation; Valine, leucine and isoleucine biosynthesis; Lysine biosynthesis; Lysine degradation; Arginine and proline metabolism; Histidine metabolism; Tyrosine metabolism; Phenylalanine metabolism; Tryptophan metabolism; Phenylalanine, tyrosine and tryptophan biosynthesis; Novobiocin biosynthesis; beta-Alanine metabolism; Taurine and hypotaurine metabolism; Selenocompound metabolism; Cyanoamino acid metabolism; D-Amino acid metabolism; Glutathione metabolism; Starch and sucrose metabolism; Other glycan degradation; Amino sugar and nucleotide sugar metabolism; Streptomycin biosynthesis; Polyketide sugar unit biosynthesis; Acarbose and validamycin biosynthesis; O-Antigen nucleotide sugar biosynthesis; Exopolysaccharide biosynthesis; Peptidoglycan biosynthesis; Teichoic acid biosynthesis; Glycerolipid metabolism; Inositol phosphate metabolism; Glycerophospholipid metabolism; Sphingolipid metabolism; Pyruvate metabolism; Chloroalkane and chloroalkene degradation; Naphthalene degradation; Aminobenzoate degradation; Glyoxylate and dicarboxylate metabolism; Propanoate metabolism; Butanoate metabolism; C5-Branched dibasic acid metabolism; One carbon pool by folate; Methane metabolism; Carbon fixation by Calvin cycle; Other carbon fixation pathways; Thiamine metabolism; Riboflavin metabolism; Vitamin B6 metabolism; Nicotinate and nicotinamide metabolism; Pantothenate and CoA biosynthesis; Biotin metabolism; Lipoic acid metabolism; Folate biosynthesis; Porphyrin metabolism; Terpenoid backbone biosynthesis; Nitrogen metabolism; Sulfur metabolism; Degradation of flavonoids; Biosynthesis of various plant secondary metabolites
